L-lysine degradation XI (mammalian) in an organism or community that the file does not name
Subsystem of Fischerella-sp-NIES-3754 (paromita98/RECONSTRUCTION-OF-GENOME-SCALE-METABOLIC-MODEL), a genome-scale metabolic model of an organism or community that the file does not name. It holds 4 reactions and 6 genes.

1. L-2-Aminoadipate-6-semialdehyde:NAD(P)+ 6-oxidoreductase (rxn02224_c0), EC 1.2.1.31
   PPi + alpha-Aminoadipoyl-C6-AMP → ATP + L-2-Aminoadipate  (cytosol)
   Genes: NZ_AP017305_1_2100616_2103825 or NZ_AP017305_1_2109151_2112522 or NZ_AP017305_1_2114000_2120422 or NZ_AP017305_1_2126870_2130106 or NZ_AP017305_1_2147647_2150895
   KEGG R03098; MetaNetX MNXR107947

2. L-2-Aminoadipate:2-oxoglutarate aminotransferase (rxn01423_c0), EC 2.6.1.39
   2-Oxoglutarate + L-2-Aminoadipate ⇌ L-Glutamate + 2-Oxoadipate  (cytosol)
   Genes: NZ_AP017305_1_3475754_3476911
   KEGG R01939; MetaNetX MNXR95160

3. L-2-Aminoadipate-6-semialdehyde:NAD+ 6-oxidoreductase (rxn02226_c0), EC 1.2.1.31
   H2O + NAD + 2-Aminoadipate 6-semialdehyde ⇌ 2 H+ + NADH + L-2-Aminoadipate  (cytosol)
   Genes: NZ_AP017305_1_2100616_2103825 or NZ_AP017305_1_2109151_2112522 or NZ_AP017305_1_2114000_2120422 or NZ_AP017305_1_2126870_2130106 or NZ_AP017305_1_2147647_2150895
   KEGG R03102; MetaNetX MNXR95158

4. L-2-Aminoadipate-6-semialdehyde:NADP+ 6-oxidoreductase (rxn02227_c0), EC 1.2.1.31
   H2O + NADP + 2-Aminoadipate 6-semialdehyde ⇌ 2 H+ + NADPH + L-2-Aminoadipate  (cytosol)
   Genes: NZ_AP017305_1_2100616_2103825 or NZ_AP017305_1_2109151_2112522 or NZ_AP017305_1_2114000_2120422 or NZ_AP017305_1_2126870_2130106 or NZ_AP017305_1_2147647_2150895
   KEGG R03103; MetaNetX MNXR107948